itaconate degradation in an organism or community that the file does not name
Subsystem of agita_genomic (mishakula-group/Dechloromonas_agitata_GSM), a genome-scale metabolic model of an organism or community that the file does not name. It holds 8 reactions and 3 genes.

- H+-c0 + CoA-c0 + GTP-c0 + Itaconate-c0 <-> Phosphate-c0 + GDP-c0 + Itaconyl-CoA-c0 in the cytosol. Itaconate:CoA ligase (GDP-forming) (EC 6.2.1.4), encoded by NZ_KI912532_1_1792599_1793756 and NZ_KI912532_1_1793771_1794661.
- H+-c0 + CoA-c0 + ITP-c0 + Itaconate-c0 <-> Phosphate-c0 + IDP-c0 + Itaconyl-CoA-c0 in the cytosol. Itaconate:CoA ligase (IDP-forming) (EC 6.2.1.4), encoded by NZ_KI912532_1_1792599_1793756 and NZ_KI912532_1_1793771_1794661.
- H+-c0 + Succinyl-CoA-c0 + Itaconate-c0 <-> Succinate-c0 + Itaconyl-CoA-c0 in the cytosol. Succinyl-CoA:citramalate CoA-transferase (EC 2.8.3.22, 2.8.3.20), encoded by NZ_KI912532_1_3487556_3486393.
- L-Malate-c0 + Succinyl-CoA-c0 <-> Succinate-c0 + Malyl-CoA in the cytosol. succinyl-CoA:malate CoA-transferase (EC 2.8.3.22, 2.8.3.20), encoded by NZ_KI912532_1_3487556_3486393.
- CoA-c0 + GTP-c0 + Succinate-c0 -> Phosphate-c0 + GDP-c0 + Succinyl-CoA-c0 in the cytosol. Succinate:CoA ligase (GDP-forming) (EC 6.2.1.4), encoded by NZ_KI912532_1_1792599_1793756 and NZ_KI912532_1_1793771_1794661.
- H+-c0 + Succinyl-CoA-c0 + Citramalate-c0 <-> Succinate-c0 + Citramalyl-CoA in the cytosol. Succinyl-CoA:citramalate CoA-transferase (EC 2.8.3.22, 2.8.3.20), encoded by NZ_KI912532_1_3487556_3486393.
- CoA-c0 + Succinate-c0 + ITP-c0 -> Phosphate-c0 + Succinyl-CoA-c0 + IDP-c0 in the cytosol. Succinate:CoA ligase (IDP-forming) (EC 6.2.1.4), encoded by NZ_KI912532_1_1792599_1793756 and NZ_KI912532_1_1793771_1794661.
- H+-c0 + Succinyl-CoA-c0 + S-Citramalate <-> Succinate-c0 + L-Citramalyl-CoA in the cytosol. Succinyl-CoA:citramalate CoA-transferase (EC 2.8.3.22, 2.8.3.20), encoded by NZ_KI912532_1_3487556_3486393.

Genes: NZ_KI912532_1_3487556_3486393, NZ_KI912532_1_1792599_1793756, NZ_KI912532_1_1793771_1794661